One subsystem of 382_genome (pavan-kumar-s/community_modelling), a genome-scale metabolic model of an organism or community that the file does not name: 4 reactions and 2 genes.

- DKHP <-> 3-Oxopropanoate + Glycerone-phosphate in the cytosol. 2-Deoxy-5-keto-D-gluconic acid 6-phosphate Dihydroxyacetone phosphate-lyase (EC 4.1.2.29), encoded by NODE_1_1834203_1835060.
- NAD + CoA + 3-Oxopropanoate -> CO2 + NADH + Acetyl-CoA in the cytosol. 3-Oxopropanoate:NAD+ oxidoreductase (decarboxylating, CoA-acetylating) (EC 1.2.1.18), encoded by NODE_1_3634426_3632957. KEGG R00705; MetaNetX MNXR101665.
- NADP + CoA + 3-Oxopropanoate -> CO2 + NADPH + Acetyl-CoA in the cytosol. 3-Oxopropanoate:NADP+ oxidoreductase (decarboxylating, CoA-acetylating) (EC 1.2.1.18), encoded by NODE_1_3634426_3632957. KEGG R00706; MetaNetX MNXR106650.
- NADP + CoA + 3-Oxopropanoate <-> H+ + NADPH + Malonyl-CoA in the cytosol. 3-oxopropanoate:NADP+ oxidoreductase (CoA-malonylating) (EC 1.2.1.18), encoded by NODE_1_3634426_3632957. KEGG R00740; MetaNetX MNXR106663.

Subsystem: myo-inositol degradation I